FSW8-bin-1_model_KBase_model (celawson87/reverseEcology): Thiamine metabolism
Organism: an organism or community that the file does not name
6 reactions and 5 genes.
The model file names no subsystems; reactions are grouped by the subsystem or pathway that their identifiers have in BiGG, VMH, KEGG or MetaCyc, so a group may be only a fragment of its pathway.

1. ATP:4-amino-5-hydroxymethyl-2-methylpyrimidine 5-phosphotransferase (rxn02484_c0), EC 2.7.1.49
   ATP + Toxopyrimidine <-> ADP + H+ + 4-Amino-5-phosphomethyl-2-methylpyrimidine  (cytosol_0)
   Genes: FSW8-bin-1.genome.CDS.2965

2. ATP:4-amino-2-methyl-5-phosphomethylpyrimidine phosphotransferase (rxn03108_c0), EC 2.7.4.7
   ATP + H+ + 4-Amino-5-phosphomethyl-2-methylpyrimidine <-> ADP + 4-Amino-2-methyl-5-diphosphomethylpyrimidine  (cytosol_0)
   Genes: FSW8-bin-1.genome.CDS.2965

3. 2 methyl 4 amino 5 hydroxymethylpyrimidine diphosphate 4 methyl 5 2 phosphoethyl thiazole 2 methyl 4 aminopyridine 5 methenyltransferase (rxn02305_c0), EC 2.5.1.3
   4-Methyl-5--2-phosphoethyl-thiazole + 4-Amino-2-methyl-5-diphosphomethylpyrimidine <-> PPi + Thiamine phosphate  (cytosol_0)
   Genes: FSW8-bin-1.genome.CDS.2655

4. ATP:thiamin-phosphate phosphotransferase (rxn00438_c0), EC 2.7.4.16
   ATP + H+ + Thiamine phosphate <-> ADP + TPP  (cytosol_0)
   Genes: FSW8-bin-1.genome.CDS.1790

5. glycine oxidase (rxn07295_c0), EC 1.4.3.19
   Glycine -> 3 H+ + Iminoglycine  (cytosol_0)
   Genes: FSW8-bin-1.genome.CDS.1537

6. 1-Deoxy-D-xylulose-5-phosphate pyruvate-lyase (carboxylating) (rxn03909_c0), EC 2.2.1.7
   Pyruvate + H+ + Glyceraldehyde3-phosphate -> CO2 + 1-deoxy-D-xylulose5-phosphate  (cytosol_0)
   Genes: FSW8-bin-1.genome.CDS.2682

Genes: FSW8-bin-1.genome.CDS.2655, FSW8-bin-1.genome.CDS.2965, FSW8-bin-1.genome.CDS.1537, FSW8-bin-1.genome.CDS.2682, FSW8-bin-1.genome.CDS.1790